Pathway: Nucleotide excision repair - Helicobacter pylori PeCan4
KEGG pathway hpc03420
Organism: Helicobacter pylori PeCan4 (Prokaryotes > Bacteria > Campylobacterota > Helicobacter)
The steps and any description are KEGG's general ones. This genome's genes are matched to them by orthology.
Class: Genetic Information Processing > Replication and repair

Nucleotide excision repair (NER) is a mechanism to recognize and repair bulky DNA damage caused by compounds, environmental carcinogens, and exposure to UV-light. In humans hereditary defects in the NER pathway are linked to at least three diseases: xeroderma pigmentosum (XP), Cockayne syndrome (CS), and trichothiodystrophy (TTD). The repair of damaged DNA involves at least 30 polypeptides within two different sub-pathways of NER known as transcription-coupled repair (TCR-NER) and global genome repair (GGR-NER). TCR refers to the expedited repair of lesions located in the actively transcribed strand of genes by RNA polymerase II (RNAP II). In GGR-NER the first step of damage recognition involves XPC-hHR23B complex together with XPE complex (in prokaryotes, uvrAB complex). The following steps of GGR-NER and TCR-NER are similar.

## Genes
* HPPC_07925: transcription-repair coupling factor [K03723; EC 5.6.2.4]
* uvrA (HPPC_03250): excinuclease ABC subunit [K03701]
* HPPC_05415: excinuclease ABC subunit
* uvrC (HPPC_04155): excinuclease ABC subunit [K03703]
